Glycerolipid metabolism in Neisseria meningitidis serogroup B (strain NZ-05/33)
Subsystem of Path2Models BMID000000142612, a genome-scale metabolic model of Neisseria meningitidis serogroup B (strain NZ-05/33). It holds 5 reactions and 6 genes.
The model assigns no subsystems; reactions are grouped by the KEGG pathway of their KEGG reaction, so a group may be only a fragment of its pathway. Arrows are two-way because the pipeline did not curate directions.

reaction | equation | compartment | EC | gene rule | PMID
ATP:(R)-glycerate 3-phosphotransferase | H(+) + 3-phospho-D-glycerate + ADP <-> D-glycerate + ATP | intracellular | 2.7.1.31 | NMBNZ0533_1259 | -
acyl-CoA:1-acyl-sn-glycerol-3-phosphate 2-O-acyltransferase | a 1,2-diacylglycerol-3-phosphate + CoA <-> 1-acyl-sn-glycerol 3-phosphate + acyl-CoA | intracellular | 2.3.1.51 | NMBNZ0533_1283 or NMBNZ0533_1965 | -
acyl-CoA:sn-glycerol-3-phosphate 1-O-acyltransferase | CoA + 1-acyl-sn-glycerol 3-phosphate <-> acyl-CoA + sn-glycerol 3-phosphate(2-) | intracellular | 2.3.1.15 | NMBNZ0533_0417 or NMBNZ0533_1085 | -
ATP:1,2-diacylglycerol 3-phosphotransferase | H(+) + a 1,2-diacylglycerol-3-phosphate + ADP <-> ATP + 1,2-diacyl-sn-glycerol | intracellular | 2.7.1.107 | NMBNZ0533_1531 | -
1,2-diacyl-sn-glycerol 3-phosphate phosphohydrolase | 1,2-diacyl-sn-glycerol + phosphate <-> a 1,2-diacylglycerol-3-phosphate + H2O | intracellular | 3.1.3.4, 3.1.3.81 | NMBNZ0533_1531 | -

Genes: NMBNZ0533_1259, NMBNZ0533_1283, NMBNZ0533_1965, NMBNZ0533_0417, NMBNZ0533_1085, NMBNZ0533_1531